metabolic-reactions (AgileBioFoundry/synelcyc): superpathway of carotenoid biosynthesis in plants
Organism: an organism or community that the file does not name
10 reactions.
The model file names no subsystems; reactions are grouped by the subsystem or pathway that their identifiers have in BiGG, VMH, KEGG or MetaCyc, so a group may be only a fragment of its pathway.

- prolycopene => all-trans-lycopene in the CCO-CYTOSOL. rxn07343 (EC 5.2.1.13), no gene assigned.
- all-trans-lycopene => gamma-carotene in the CCO-CYTOSOL. rxn03646 (EC 5.5.1.19), no gene assigned.
- gamma-carotene => all-trans-beta-carotene in the CCO-CYTOSOL. rxn11574 (EC 5.5.1.19), no gene assigned.
- all-trans-beta-carotene + oxygen + NADH + H+ => beta-cryptoxanthin + H2O + NAD+ in the CCO-CYTOSOL. rxn07389, no gene assigned.
- beta-cryptoxanthin + oxygen + NADH + H+ => zeaxanthin + H2O + NAD+ in the CCO-CYTOSOL. rxn07390, no gene assigned.
- all-trans-lycopene => delta-carotene in the CCO-CYTOSOL. rxn04772 (EC 5.5.1.18), no gene assigned.
- prephytoene diphosphate => 15-cis-phytoene + diphosphate in the CCO-CYTOSOL. prephytoene diphosphate:geranylgeranyl-diphosphate, no gene assigned.
- 15-cis-phytoene + a plastoquinone => 15,9'-di-cis-phytofluene + a plastoquinol in the CCO-CYTOSOL. 15-cis-phytoene desaturase, no gene assigned.
- 15,9'-di-cis-phytofluene + a plastoquinone => 9,15,9'-tri-cis-zeta-carotene + a plastoquinol in the CCO-CYTOSOL. 15-cis-phytoene desaturase, no gene assigned.
- 9,15,9'-tri-cis-zeta-carotene => 9,9'-di-cis-zeta-carotene in the CCO-CYTOSOL. 15-cis-zeta-carotene isomerase (EC 5.2.1.12), no gene assigned.